# Cardiolipin Biosynthesis CL(22:5(4Z,7Z,10Z,13Z,16Z)/20:5(5Z,8Z,11Z,14Z,17Z)/20:5(5Z,8Z,11Z,14Z,17Z)/14:0) (SMP0338296)

Organism: Mus musculus
Category: Metabolite Pathway / Metabolic

## Description
Cardiolipin (CL) is an important component of the inner mitochondrial membrane where it constitutes about 20% of the total lipid composition. It is essential for the optimal function of numerous enzymes that are involved in mitochondrial energy metabolism (Wikipedia). Cardiolipin biosynthesis occurs mainly in the mitochondria, but there also exists an alternative synthesis route for CDP-diacylglycerol that takes place in the endoplasmic reticulum. This second route may supplement this pathway. All membrane-localized enzymes are coloured dark green in the image. First, dihydroxyacetone phosphate (or glycerone phosphate) from glycolysis is used by the cytosolic enzyme glycerol-3-phosphate dehydrogenase [NAD(+)] to synthesize sn-glycerol 3-phosphate. Second, the mitochondrial outer membrane enzyme glycerol-3-phosphate acyltransferase esterifies an acyl-group to the sn-1 position of sn-glycerol 3-phosphate to form 1-acyl-sn-glycerol 3-phosphate (lysophosphatidic acid or LPA). Third, the enzyme 1-acyl-sn-glycerol-3-phosphate acyltransferase converts LPA into phosphatidic acid (PA or 1,2-diacyl-sn-glycerol 3-phosphate) by esterifying an acyl-group to the sn-2 position of the glycerol backbone. PA is then transferred to the inner mitochondrial membrane to continue cardiolipin synthesis. Fourth, magnesium-dependent phosphatidate cytidylyltransferase catalyzes the conversion of PA into CDP-diacylglycerol. Fifth, CDP-diacylglycerol--glycerol-3-phosphate 3-phosphatidyltransferase synthesizes phosphatidylglycerophosphate (PGP). Sixth, phosphatidylglycerophosphatase and protein-tyrosine phosphatase dephosphorylates PGP to form phosphatidylglycerol (PG). Last, cardiolipin synthase catalyzes the synthesis of cardiolipin by transferring a phosphatidyl group from a second CDP-diacylglycerol to PG. It requires a divalent metal cation cofactor.

## Reactions among these elements
1. Dihydroxyacetone phosphate + NADH => Glycerol 3-phosphate + NAD; catalyst: Glycerol-3-phosphate dehydrogenase [NAD(+)], cytoplasmic (Gpd1)
2. Osbondoyl-CoA + Glycerol 3-phosphate => Coenzyme A + LysoPA(22:5(4Z,7Z,10Z,13Z,16Z)/0:0); catalyst: Glycerol-3-phosphate acyltransferase (Gpam)

## Proteins
Glycerol-3-phosphate dehydrogenase [NAD(+)], cytoplasmic (Gpd1, P13707); Glycerol-3-phosphate dehydrogenase [NAD(+)], cytoplasmic (Gpd1, Q5DTS5); 1-Acyl-sn-glycerol-3-phosphate acyltransferase epsilon (Agpat5, Q9D1E8); 1-acyl-sn-glycerol-3-phosphate acyltransferase epsilon (Agpat5, Q8CGN6); Phosphatidate cytidylyltransferase 2 (Cds2, Q99L43); Phosphatidate cytidylyltransferase 2 (Cds2, Q6NSU1); CDP-diacylglycerol--glycerol-3-phosphate 3-phosphatidyltransferase, mitochondrial (Pgs1, Q8BHF7); CDP-diacylglycerol--glycerol-3-phosphate 3-phosphatidyltransferase, mitochondrial (Pgs1, Q8R4R7); Phosphatidylglycerophosphatase and protein-tyrosine phosphatase 1 (Ptpmt1, Q66GT5); Phosphatidylglycerophosphatase and protein-tyrosine phosphatase 1 (Ptpmt1, Q9D622); Glycerol-3-phosphate acyltransferase; Cardiolipin synthase

## Genes in the diagram
Gpam, Crls1

## Metabolites
Coenzyme A; Cytidine monophosphate; Cytidine triphosphate; Dihydroxyacetone phosphate; Eicosapentaenoyl-CoA; Glycerol 3-phosphate; Hydrogen Ion; LysoPA(22:5(4Z,7Z,10Z,13Z,16Z)/0:0); NAD; NADH; Osbondoyl-CoA; PA(22:5(4Z,7Z,10Z,13Z,16Z)/20:5(5Z,8Z,11Z,14Z,17Z)); PG(16:0/16:0); Phosphate; Pyrophosphate; Water

## References
PMID 3027100, PMID 3755721, PMID 3015943, PMID 1721057, PMID 16682971, PMID 16141072